Terpenoid backbone biosynthesis in Shewanella baltica
Subsystem of Shewanella_baltica_S5_bc05_testmultiplegenomes (TheMEMOLab/SalmonMicrobialGenomeAtlas_SMGA), a genome-scale metabolic model of Shewanella baltica. It holds 13 reactions and 8 genes.

reaction | equation | compartment | EC | gene rule | PMID
1-deoxy-D-xylulose 5-phosphate synthase | Glyceraldehyde 3-phosphate + proton + Pyruvate → Carbon dioxide + 1-deoxy-D-xylulose 5-phosphate | cytosol | 2.2.1.7 | Shewanella_baltica_S5_bc05__testmultiplegenomes.RAST.CDS.1342 | -
1-deoxy-D-xylulose reductoisomerase, reversible | 1-deoxy-D-xylulose 5-phosphate + proton + Nicotinamide adenine dinucleotide phosphate - reduced ⇌ 2-C-methyl-D-erythritol 4-phosphate + Nicotinamide adenine dinucleotide phosphate | cytosol | - | Shewanella_baltica_S5_bc05__testmultiplegenomes.RAST.CDS.1476 | -
2-C-methyl-D-erythritol 4-phosphate cytidylyltransferase | 2-C-methyl-D-erythritol 4-phosphate + CTP + proton → 4-(cytidine 5-diphospho)-2-C-methyl-D-erythritol + Diphosphate | cytosol | 2.7.7.60 | Shewanella_baltica_S5_bc05__testmultiplegenomes.RAST.CDS.1185 | -
4-(cytidine 5-diphospho)-2-C-methyl-D-erythritol kinase | 4-(cytidine 5-diphospho)-2-C-methyl-D-erythritol + ATP → 2-phospho-4-(cytidine 5-diphospho)-2-C-methyl-D-erythritol + ADP + proton | cytosol | 2.7.1.148 | Shewanella_baltica_S5_bc05__testmultiplegenomes.RAST.CDS.754 | -
2-C-methyl-D-erythritol 2,4-cyclodiphosphate synthase | 2-phospho-4-(cytidine 5-diphospho)-2-C-methyl-D-erythritol → 2-C-methyl-D-erythritol 2,4-cyclodiphosphate + CMP | cytosol | 4.6.1.12 | Shewanella_baltica_S5_bc05__testmultiplegenomes.RAST.CDS.1186 | -
2C-methyl-D-erythritol 2,4 cyclodiphosphate dehydratase | 2-C-methyl-D-erythritol 2,4-cyclodiphosphate + Nicotinamide adenine dinucleotide - reduced → 1-hydroxy-2-methyl-2-(E)-butenyl 4-diphosphate + Water + Nicotinamide adenine dinucleotide | cytosol | - | - | -
1-hydroxy-2-methyl-2-(E)-butenyl 4-diphosphate reductase (dmpp) | 1-hydroxy-2-methyl-2-(E)-butenyl 4-diphosphate + proton + Nicotinamide adenine dinucleotide - reduced → Dimethylallyl diphosphate + Water + Nicotinamide adenine dinucleotide | cytosol | 1.17.1.2 | Shewanella_baltica_S5_bc05__testmultiplegenomes.RAST.CDS.3370 | -
isopentenyl-diphosphateNAD(P)+ oxidoreductase | 1-hydroxy-2-methyl-2-(E)-butenyl 4-diphosphate + proton + Nicotinamide adenine dinucleotide phosphate - reduced → Water + Isopentenyl diphosphate + Nicotinamide adenine dinucleotide phosphate | cytosol | - | Shewanella_baltica_S5_bc05__testmultiplegenomes.RAST.CDS.3370 | -
geranylgeranyltranstransferase | 2-trans,6-trans,10-trans-geranylgeranyl diphosphate(3-) + Isopentenyl diphosphate → all-trans-Pentaprenyl diphosphate + Diphosphate | cytosol | 2.5.1.81 | Shewanella_baltica_S5_bc05__testmultiplegenomes.RAST.CDS.3463 | -
trans-pentaprenyltranstransferase | Isopentenyl diphosphate + all-trans-Pentaprenyl diphosphate → all-trans-Hexaprenyl diphosphate + Diphosphate | cytosol | 2.5.1.- | Shewanella_baltica_S5_bc05__testmultiplegenomes.RAST.CDS.3463 | -
trans-hexaprenyltranstransferase | all-trans-Hexaprenyl diphosphate + Isopentenyl diphosphate → all-trans-Heptaprenyl diphosphate + Diphosphate | cytosol | 2.5.1.- | Shewanella_baltica_S5_bc05__testmultiplegenomes.RAST.CDS.3463 | -
di-trans,poly-cis-Decaprenyl-diphosphate:isopentenyl-diphosphate | 7 Isopentenyl diphosphate + trans,trans,cis-Geranylgeranyl diphosphate → 7 Diphosphate + Undecaprenyl diphosphate | cytosol | - | - | -
solanesyl-diphosphate:4-hydroxybenzoate nonaprenyltransferase | 4-hydroxybenzoate + all-trans-Nonaprenyl diphosphate; solanesyl diphosphate ⇌ Nonaprenyl-4-hydroxybenzoate + Diphosphate | cytosol | - | Shewanella_baltica_S5_bc05__testmultiplegenomes.RAST.CDS.471 | -